# RNA polymerase - Streptococcus intermedius B196
KEGG pathway sib03020
Organism: Streptococcus intermedius B196 (Prokaryotes > Bacteria > Bacilli > Streptococcus)
Derived from the reference map by orthology, which does not show that the pathway is active here.
Class: Genetic Information Processing > Transcription

Genes
* rpoB (SIR_1678): DNA-directed RNA polymerase subunit beta [K03043; EC 2.7.7.6]
* rpoC (SIR_1677): DNA-directed RNA polymerase, subunit beta' [K03046; EC 2.7.7.6]
* rpoA (SIR_1734): DNA-directed RNA polymerase subunit alpha [K03040; EC 2.7.7.6]
* rpoZ (SIR_1299): DNA-directed RNA polymerase subunit omega [K03060; EC 2.7.7.6]
* rpoE (SIR_1515): DNA-directed RNA polymerase subunit delta [K03048]
